One subsystem of 1680.0 (lanl/friendlyNets), a genome-scale metabolic model of Bifidobacterium adolescentis: 11 reactions and 8 genes.
The model file names no subsystems; reactions are grouped by the subsystem or pathway that their identifiers have in BiGG, VMH, KEGG or MetaCyc, so a group may be only a fragment of its pathway.

1. CoA:apo-[acyl-carrier-protein] pantetheinephosphotransferase, EC 2.7.8.-, 2.7.8.7
   apo-ACP + CoA <-> Adenosine 3-5-bisphosphate + ACP  (cytosol)
   Genes: UQT37637.1

2. ATP:pantothenate 4'-phosphotransferase, EC 2.7.1.33
   PAN + ATP -> ADP + H+ + 4-phosphopantothenate  (cytosol)
   Genes: UQT37852.1

3. (R)-4'-Phosphopantothenate:L-cysteine ligase, EC 6.3.2.5
   CTP + L-Cysteine + 4-phosphopantothenate -> (R)-4'-Phosphopantothenoyl-L-cysteine + PPi + CMP + 2 H+  (cytosol)
   Genes: UQT37853.1

4. N-[(R)-4'-Phosphopantothenoyl]-L-cysteine carboxy-lyase, EC 4.1.1.36
   H+ + (R)-4'-Phosphopantothenoyl-L-cysteine -> CO2 + Phosphopantetheine  (cytosol)
   Genes: UQT37853.1

5. ATP:pantetheine-4'-phosphate adenylyltransferase, EC 2.7.7.3
   Phosphopantetheine + ATP -> PPi + Dephospho-CoA  (cytosol)
   Genes: UQT37608.1

6. ATP:dephospho-CoA 3'-phosphotransferase, EC 2.7.1.24
   Dephospho-CoA + ATP -> ADP + CoA + H+  (cytosol)
   Genes: UQT38042.1

7. (R)-4'-Phosphopantothenate:L-cysteine ligase, EC 6.3.2.5, 6.3.2.51
   ATP + L-Cysteine + 4-phosphopantothenate -> PPi + AMP + 2 H+ + (R)-4'-Phosphopantothenoyl-L-cysteine  (cytosol)
   Genes: UQT37853.1

8. ATP:pantothenate 4'-phosphotransferase, EC 2.7.1.33
   N-Pantothenoylcysteine + ATP -> ADP + H+ + (R)-4'-Phosphopantothenoyl-L-cysteine  (cytosol)
   Genes: UQT37852.1

9. ATP:pantothenate 4'-phosphotransferase, EC 2.7.1.33, 2.7.1.34
   Pantetheine + ATP -> ADP + H+ + Phosphopantetheine  (cytosol)
   Genes: UQT37852.1

10. 2,3-Dihydroxy-3-methylbutanoate:NADP+ oxidoreductase (isomerizing), EC 1.1.1.86
   ALCTT + NADPH + H+ <-> NADP + 2,3-Dihydroxy-isovalerate  (cytosol)
   Genes: UQT37460.1 or UQT37459.1

11. 2,3-Dihydroxy-3-methylbutanoate hydro-lyase, EC 4.2.1.9
   2,3-Dihydroxy-isovalerate -> 3-Methyl-2-oxobutanoate + H2O  (cytosol)
   Genes: UQT37905.1

Genes: UQT37853.1, UQT37905.1, UQT38042.1, UQT37608.1, UQT37637.1, UQT37852.1, UQT37460.1, UQT37459.1

Subsystem: Pantothenate and CoA biosynthesis